One subsystem of F3R11 (sirno/niche_expansion_data), a genome-scale metabolic model of an organism or community that the file does not name: 7 reactions and 12 genes.
The model file names no subsystems; reactions are grouped by the subsystem or pathway that their identifiers have in BiGG, VMH, KEGG or MetaCyc, so a group may be only a fragment of its pathway.

- L-Alanine <-> D-Alanine in the cytosol. Alanine racemase (EC 5.1.1.1), encoded by SEED_fig_6666666_289137_peg_1257 or SEED_fig_6666666_289137_peg_2120.
- D-Alanine + FAD + H2O -> FADH2 + Ammonium + Pyruvate in the cytosol. D-Amino acid dehydrogenase (EC 1.4.99.1), encoded by SEED_fig_6666666_289137_peg_1093 or SEED_fig_6666666_289137_peg_1258.
- 2-Oxoglutarate + L-Alanine <-> L-Glutamate + Pyruvate in the cytosol. L-alanine transaminase (EC 2.6.1.2), encoded by SEED_fig_6666666_289137_peg_173 or SEED_fig_6666666_289137_peg_2987.
- 2-Oxoglutarate + L-Aspartate <-> L-Glutamate + Oxaloacetate in the cytosol. Aspartate transaminase (EC 2.6.1.1), encoded by SEED_fig_6666666_289137_peg_173 or SEED_fig_6666666_289137_peg_1781 or SEED_fig_6666666_289137_peg_2328 or SEED_fig_6666666_289137_peg_2987 or SEED_fig_6666666_289137_peg_539.
- L-Asparagine + H2O -> L-Aspartate + Ammonium in the cytosol. L-asparaginase (EC 3.5.1.38), encoded by SEED_fig_6666666_289137_peg_1864.
- L-Aspartate + ATP + L-Glutamine + H2O -> AMP + L-Asparagine + L-Glutamate + H+ + Diphosphate in the cytosol. Asparagine synthase (glutamine-hydrolysing) (EC 6.3.5.4), encoded by SEED_fig_6666666_289137_peg_27.
- L-Aspartate + H2O + O2 -> Hydrogen peroxide + Ammonium + Oxaloacetate in the cytosol. L-aspartate oxidase (EC 1.4.3.2), encoded by SEED_fig_6666666_289137_peg_2931.

Genes: SEED_fig_6666666_289137_peg_1257, SEED_fig_6666666_289137_peg_2120, SEED_fig_6666666_289137_peg_173, SEED_fig_6666666_289137_peg_2987, SEED_fig_6666666_289137_peg_1864, SEED_fig_6666666_289137_peg_27, SEED_fig_6666666_289137_peg_2931, SEED_fig_6666666_289137_peg_1781, SEED_fig_6666666_289137_peg_2328, SEED_fig_6666666_289137_peg_539, SEED_fig_6666666_289137_peg_1093, SEED_fig_6666666_289137_peg_1258

Subsystem: Alanine and Aspartate Metabolism